Evidenced-Zma-Model_SEED_model (cropsinsilico/tissue-specific-FBA-models): superpathway of branched chain amino acid biosynthesis
Organism: Zea mays
6 reactions and 6 genes.
The model file names no subsystems; reactions are grouped by the subsystem or pathway that their identifiers have in BiGG, VMH, KEGG or MetaCyc, so a group may be only a fragment of its pathway.

1. acetohydroxy acid reductoisomerase, EC 1.1.1.86
   2,3-dihydroxy-isovalerate + NADP <-> NADPH + H+ + (2S)-2-hydroxy-2-methyl-3-oxobutanoate  (cytosol_0)
   Genes: GRMZM2G004382_T02.CDS or GRMZM2G161868_T01.CDS or GRMZM2G004382_T01.CDS

2. acetohydroxy acid reductoisomerase d0, EC 1.1.1.86
   2,3-dihydroxy-isovalerate + NADP <-> NADPH + H+ + (2S)-2-hydroxy-2-methyl-3-oxobutanoate  (plastid_0)
   Genes: GRMZM2G004382_T02.CDS or GRMZM2G161868_T01.CDS or GRMZM2G004382_T01.CDS

3. 2,3-dihydroxy-3-methylvalerate dehydrogenase (isomerizing), EC 1.1.1.86
   2,3-Dihydroxy-3-methylvalerate + NADP <-> NADPH + 2-Aceto-2-hydroxybutanoate + H+  (cytosol_0)
   Genes: GRMZM2G004382_T02.CDS or GRMZM2G161868_T01.CDS or GRMZM2G004382_T01.CDS

4. 2,3-dihydroxy-3-methylvalerate dehydrogenase (isomerizing), EC 1.1.1.86
   2,3-Dihydroxy-3-methylvalerate + NADP <-> NADPH + 2-Aceto-2-hydroxybutanoate + H+  (plastid_0)
   Genes: GRMZM2G004382_T02.CDS or GRMZM2G161868_T01.CDS or GRMZM2G004382_T01.CDS

5. alpha beta-dihydroxyisovalerate dehydratase, EC 4.2.1.9
   2,3-dihydroxy-isovalerate -> H2O + 3-Methyl-2-oxobutanoate  (cytosol_0)
   Genes: AC234528.1_FGT005.CDS or GRMZM2G014069_T02.CDS or GRMZM2G014069_T01.CDS

6. Dihydroxy-acid dehydratase d0, EC 4.2.1.9
   2,3-dihydroxy-isovalerate <-> H2O + 3-Methyl-2-oxobutanoate  (plastid_0)
   Genes: AC234528.1_FGT005.CDS or GRMZM2G014069_T02.CDS or GRMZM2G014069_T01.CDS

Genes: GRMZM2G004382_T02.CDS, GRMZM2G161868_T01.CDS, GRMZM2G004382_T01.CDS, AC234528.1_FGT005.CDS, GRMZM2G014069_T02.CDS, GRMZM2G014069_T01.CDS